One subsystem of struthionis_gcf (tomstoten/bionetwork_project), a genome-scale metabolic model of an organism or community that the file does not name: 4 reactions.
The model file names no subsystems; reactions are grouped by the subsystem or pathway that their identifiers have in BiGG, VMH, KEGG or MetaCyc, so a group may be only a fragment of its pathway.

reaction | equation | compartment | EC | gene rule | PMID
Canavanase | L-Arginine + H2O ⇌ Ornithine + Urea | cytosol | 3.5.3.1 | - | -
L-Arginine iminohydrolase | H2O + L-Arginine → Citrulline + NH3 | cytosol | 3.5.3.6 | - | -
rxn05776 | L-Proline → H2O | cytosol | 3.4.11.5 | - | -
L-Glutamate 5-semialdehyde:NAD+ oxidoreductase | L-Glutamate5-semialdehyde + H2O + NAD ⇌ NADH + L-Glutamate + 2 H+ | cytosol | 1.2.1.88, 1.5.1.12 | - | -

Subsystem: Arginine and proline metabolism